AGORA2 Salmonella enterica subsp enterica serovar Enteritidis str CDC 2010K 1808: Methionine and cysteine metabolism
Organism: Salmonella enterica subsp enterica serovar Enteritidis str CDC 2010K 1808
20 reactions and 22 genes.

reaction | equation | compartment | EC | gene rule | PMID
Methyltransferase | 5 Methyltetrahydropteroyltri L glutamate + S-Adenosyl-L-homocysteine + H+ ⇌ S-Adenosyl-L-methionine + Tetrahydropteroyltri L glutamate | cytosol | 2.1.1.- | SEEE1808_RS39035 | -
S-adenosylhomocysteine nucleosidase reversible | S-Adenosyl-L-homocysteine + H2O ⇌ Adenine + S-Ribosyl-L-homocysteine | cytosol | 3.2.2.9 | SEEE1808_RS29010 and SEEE1808_RS29010 | -
S-ribosylhomocysteine cleavage enzyme | S-Ribosyl-L-homocysteine → 4,5-dihydroxy-2,3-pentanedione + L-homocysteine | cytosol | 4.4.1.21 | SEEE1808_RS41805 | -
Cystathionine Beta-Synthase | L-homocysteine + L-serine → L-cystathionine + H2O | cytosol | 4.2.1.22 | 886721.3.1258_5.peg or 886721.3.3641_7.peg | -
cystathionine b-lyase | L-cystathionine + H2O → L-homocysteine + Ammonium + Pyruvate | cytosol | 4.4.1.8 | 886721.3.1812_18.peg | -
Methionine Synthase | 5-Methyltetrahydrofolate + L-homocysteine → H+ + L-methionine + 5,6,7,8-Tetrahydrofolate | cytosol | 2.1.1.13 | 886721.3.2264.peg | -
Methionine Adenosyltransferase | ATP + H2O + L-methionine → S-Adenosyl-L-methionine + phosphate + Diphosphate | cytosol | 2.5.1.6 | SEEE1808_RS32410 | -
L-methionine-S-oxide reductase, reversible | L-Methionine Sulfoxide + Reduced thioredoxin ⇌ H2O + L-methionine + Oxidized thioredoxin | cytosol | 1.8.4.13, 1.8.4.14 | SEEE1808_RS25790 | -
cysteine synthase (Thiosulfate) | O-Acetyl-L-serine + Reduced thioredoxin + thiosulfate(2-) ⇌ Acetate + L-cysteine + H+ + Sulfite + Oxidized thioredoxin | cytosol | 2.5.1.47 | SEEE1808_RS30135 | -
Cysteine Desulfhydrase | L-cysteine + H2O → Hydrogen sulfide + Ammonium + Pyruvate | cytosol | 4.4.1.1 | SEEE1808_RS32760 | -
cysteine synthase | O-Acetyl-L-serine + Hydrogen sulfide → Acetate + L-cysteine + H+ | cytosol | 2.5.1.47 | 886721.3.1258_5.peg or 886721.3.3641_7.peg | -
O-Acetyl-L-homoserine succinate-lyase (adding cysteine) | O-Acetyl-L-homoserine + L-cysteine → Acetate + L-cystathionine + H+ | cytosol | 2.5.1.48 | 886721.3.4015.peg | -
O-succinylhomoserine lyase reversible | L-cysteine + O-Succinyl-L-homoserine ⇌ L-cystathionine + H+ + Succinate | cytosol | 4.2.99.9 | SEEE1808_RS43135 | -
O-succinylhomoserine lyase (elimination), reversible | H2O + O-Succinyl-L-homoserine ⇌ 2-Oxobutanoate + H+ + Ammonium + Succinate | cytosol | 4.2.99.9 | SEEE1808_RS43135 | -
5 methyltetrahydropteroyltriglutamate homocysteine S methyltransferase | 5 Methyltetrahydropteroyltri L glutamate + L-homocysteine → L-methionine + Tetrahydropteroyltri L glutamate | cytosol | 2.1.1.14 | 886721.3.3170_18.peg | -
homoserine O-succinyltransferase | L-homoserine + Succinyl-CoA → CoA + O-Succinyl-L-homoserine | cytosol | 2.3.1.46 | 886721.3.2272.peg | -
RE3009C | Phosphoadenosine phosphosulfate + Reduced thioredoxin → 2 H+ + adenosine 3,5-bismonophosphate(4-) + Sulfite + Oxidized thioredoxin | cytosol | - | unknown gene and SEEE1808_RS31660 | -
Serine acetyltransferase (EC 2.3.1.30) | Acetyl-CoA + L-serine → O-Acetyl-L-serine + CoA | cytosol | 2.3.1.30 | 886721.3.961_1.peg | -
2-keto-4-methylthiobutyrate transamination | 2-keto-4-methylthiobutyrate + L-glutamate → 2-Oxoglutarate + L-methionine | cytosol | 2.6.1.5, 2.6.1.57 | SEEE1808_RS37365 | -
L-Serine Ammonia-Lyase Ec:4.3.1.17 | L-serine → Ammonium + Pyruvate | cytosol | 4.3.1.17 | (SEEE1808_RS25435 or SEEE1808_RS44565 or SEEE1808_RS31810 or SEEE1808_RS40105) and (SEEE1808_RS25435 or SEEE1808_RS44565 or SEEE1808_RS31810 or SEEE1808_RS40105) | -